Pathway: Peptidoglycan biosynthesis - Listeria monocytogenes SLCC2376 (serotype 4c)
KEGG pathway lmon00550
Organism: Listeria monocytogenes SLCC2376 (serotype 4c) (Prokaryotes > Bacteria > Bacilli > Listeria)
Projected from a reference pathway through KEGG orthologs, so not all of it need apply to this organism.
Class: Metabolism > Glycan biosynthesis and metabolism

Reactions
- UDP-N-acetyl-alpha-D-glucosamine => UDP-N-acetyl-3-(1-carboxyvinyl)-D-glucosamine. Phosphoenolpyruvate + UDP-N-acetyl-alpha-D-glucosamine <=> UDP-N-acetyl-3-(1-carboxyvinyl)-D-glucosamine + Orthophosphate (R00660, EC 2.5.1.7). Catalysed by UDP-N-acetylglucosamine 1-carboxyvinyltransferase: murA-1 (LMOSLCC2376_2420), murA-2 (LMOSLCC2376_2445).
- UDP-N-acetyl-3-(1-carboxyvinyl)-D-glucosamine => UDP-N-acetylmuramate. UDP-N-acetylmuramate + NAD+ <=> UDP-N-acetyl-3-(1-carboxyvinyl)-D-glucosamine + NADH + H+ (R03191, EC 1.3.1.98). Catalysed by UDP-N-acetylmuramate dehydrogenase: murB (LMOSLCC2376_1376).
- UDP-N-acetylmuramate => UDP-N-acetylmuramoyl-L-alanine. ATP + UDP-N-acetylmuramate + L-Alanine <=> ADP + Orthophosphate + UDP-N-acetylmuramoyl-L-alanine (R03193, EC 6.3.2.8). Catalysed by UDP-N-acetylmuramate--alanine ligase: murC (LMOSLCC2376_1563).
- UDP-N-acetylmuramoyl-L-alanine => UDP-N-acetylmuramoyl-L-alanyl-D-glutamate. ATP + UDP-N-acetylmuramoyl-L-alanine + D-Glutamate <=> ADP + Orthophosphate + UDP-N-acetylmuramoyl-L-alanyl-D-glutamate (R02783, EC 6.3.2.9). Catalysed by UDP-N-acetylmuramoylalanine--D-glutamate ligase: murD (LMOSLCC2376_1989).
- UDP-N-acetylmuramoyl-L-alanyl-gamma-D-glutamyl-L-lysine + D-Alanyl-D-alanine => UDPMurNAc(oyl-L-Ala-D-gamma-Glu-L-Lys-D-Ala-D-Ala). ATP + UDP-N-acetylmuramoyl-L-alanyl-gamma-D-glutamyl-L-lysine + D-Alanyl-D-alanine <=> ADP + Orthophosphate + UDPMurNAc(oyl-L-Ala-D-gamma-Glu-L-Lys-D-Ala-D-Ala) (R04573, EC 6.3.2.10). Catalysed by UDP-N-acetylmuramoyl-tripeptide--D-alanyl-D-alanine ligase: murF (LMOSLCC2376_0824).
- UDPMurNAc(oyl-L-Ala-D-gamma-Glu-L-Lys-D-Ala-D-Ala) + di-trans,poly-cis-Undecaprenyl phosphate => MurAc(oyl-L-Ala-D-gamma-Glu-L-Lys-D-Ala-D-Ala)-diphospho-undecaprenol. UDPMurNAc(oyl-L-Ala-D-gamma-Glu-L-Lys-D-Ala-D-Ala) + di-trans,poly-cis-Undecaprenyl phosphate <=> UMP + MurAc(oyl-L-Ala-D-gamma-Glu-L-Lys-D-Ala-D-Ala)-diphospho-undecaprenol (R05629, EC 2.7.8.13). Catalysed by phospho-N-acetylmuramoyl-pentapeptide-transferase: mraY (LMOSLCC2376_1990).
- MurAc(oyl-L-Ala-D-gamma-Glu-L-Lys-D-Ala-D-Ala)-diphospho-undecaprenol => Undecaprenyl-diphospho-N-acetylmuramoyl-(N-acetylglucosamine)-L-alanyl-gamma-D-glutamyl-L-lysyl-D-alanyl-D-alanine. MurAc(oyl-L-Ala-D-gamma-Glu-L-Lys-D-Ala-D-Ala)-diphospho-undecaprenol + UDP-N-acetyl-alpha-D-glucosamine <=> Undecaprenyl-diphospho-N-acetylmuramoyl-(N-acetylglucosamine)-L-alanyl-gamma-D-glutamyl-L-lysyl-D-alanyl-D-alanine + UDP (R05662, EC 2.4.1.227). Catalysed by UDP-N-acetylglucosamine--N-acetylmuramyl-(pentapeptide) pyrophosphoryl-undecaprenol N-acetylglucosamine transferase: murG (LMOSLCC2376_1988).
- UDP-N-acetylmuramoyl-L-alanyl-D-glutamate => UDP-N-acetylmuramoyl-L-alanyl-gamma-D-glutamyl-meso-2,6-diaminopimelate. ATP + UDP-N-acetylmuramoyl-L-alanyl-D-glutamate + meso-2,6-Diaminoheptanedioate <=> ADP + Orthophosphate + UDP-N-acetylmuramoyl-L-alanyl-gamma-D-glutamyl-meso-2,6-diaminopimelate (R02788, EC 6.3.2.13). Catalysed by UDP-N-acetylmuramoyl-L-alanyl-D-glutamate--2,6-diaminopimelate ligase: murE (LMOSLCC2376_1991).
- UDP-N-acetylmuramoyl-L-alanyl-gamma-D-glutamyl-meso-2,6-diaminopimelate + D-Alanyl-D-alanine => UDP-N-acetylmuramoyl-L-alanyl-D-glutamyl-6-carboxy-L-lysyl-D-alanyl-D-alanine. ATP + UDP-N-acetylmuramoyl-L-alanyl-gamma-D-glutamyl-meso-2,6-diaminopimelate + D-Alanyl-D-alanine <=> ADP + Orthophosphate + UDP-N-acetylmuramoyl-L-alanyl-D-glutamyl-6-carboxy-L-lysyl-D-alanyl-D-alanine (R04617, EC 6.3.2.10). Catalysed by UDP-N-acetylmuramoyl-tripeptide--D-alanyl-D-alanine ligase: murF.
- UDP-N-acetylmuramoyl-L-alanyl-D-glutamyl-6-carboxy-L-lysyl-D-alanyl-D-alanine + di-trans,poly-cis-Undecaprenyl phosphate => Undecaprenyl-diphospho-N-acetylmuramoyl-L-alanyl-D-glutamyl-meso-2,6-diaminopimeloyl-D-alanyl-D-alanine. UDP-N-acetylmuramoyl-L-alanyl-D-glutamyl-6-carboxy-L-lysyl-D-alanyl-D-alanine + di-trans,poly-cis-Undecaprenyl phosphate <=> UMP + Undecaprenyl-diphospho-N-acetylmuramoyl-L-alanyl-D-glutamyl-meso-2,6-diaminopimeloyl-D-alanyl-D-alanine (R05630, EC 2.7.8.13). Catalysed by phospho-N-acetylmuramoyl-pentapeptide-transferase: mraY.
- Undecaprenyl-diphospho-N-acetylmuramoyl-L-alanyl-D-glutamyl-meso-2,6-diaminopimeloyl-D-alanyl-D-alanine => Undecaprenyl-diphospho-N-acetylmuramoyl-(N-acetylglucosamine)-L-alanyl-D-glutamyl-meso-2,6-diaminopimeloyl-D-alanyl-D-alanine. Undecaprenyl-diphospho-N-acetylmuramoyl-L-alanyl-D-glutamyl-meso-2,6-diaminopimeloyl-D-alanyl-D-alanine + UDP-N-acetyl-alpha-D-glucosamine <=> Undecaprenyl-diphospho-N-acetylmuramoyl-(N-acetylglucosamine)-L-alanyl-D-glutamyl-meso-2,6-diaminopimeloyl-D-alanyl-D-alanine + UDP (R05032, EC 2.4.1.227). Catalysed by UDP-N-acetylglucosamine--N-acetylmuramyl-(pentapeptide) pyrophosphoryl-undecaprenol N-acetylglucosamine transferase: murG.
- UDP-N-acetyl-3-(1-carboxyvinyl)-D-glucosamine => UDP-N-acetylmuramate. UDP-N-acetylmuramate + NADP+ <=> UDP-N-acetyl-3-(1-carboxyvinyl)-D-glucosamine + NADPH + H+ (R03192, EC 1.3.1.98). Catalysed by UDP-N-acetylmuramate dehydrogenase: murB.
- D-Alanine <=> D-Alanyl-D-alanine. ATP + 2 D-Alanine <=> ADP + Orthophosphate + D-Alanyl-D-alanine (R01150, EC 6.3.2.4). Catalysed by D-alanine-D-alanine ligase: ddlA (LMOSLCC2376_0823).
- di-trans,poly-cis-Undecaprenol => di-trans,poly-cis-Undecaprenyl phosphate. ATP + di-trans,poly-cis-Undecaprenol <=> ADP + di-trans,poly-cis-Undecaprenyl phosphate (R05626, EC 2.7.1.66). Catalysed by undecaprenol kinase: dgkA (LMOSLCC2376_1419).
- trans,trans-Farnesyl diphosphate => di-trans,poly-cis-Undecaprenyl diphosphate. trans,trans-Farnesyl diphosphate + 8 Isopentenyl diphosphate <=> di-trans,poly-cis-Undecaprenyl diphosphate + 8 Diphosphate (R06447, EC 2.5.1.31). Catalysed by undecaprenyl diphosphate synthase: uppS (LMOSLCC2376_1269).
- di-trans,poly-cis-Undecaprenyl diphosphate => di-trans,poly-cis-Undecaprenyl phosphate. di-trans,poly-cis-Undecaprenyl diphosphate + H2O <=> di-trans,poly-cis-Undecaprenyl phosphate + Orthophosphate (R05627, EC 3.6.1.27). Catalysed by undecaprenyl-diphosphatase: LMOSLCC2376_1581, LMOSLCC2376_1972.

Other genes on the map
- pbpA-2 (LMOSLCC2376_1853): penicillin-binding protein [K05366; EC 2.4.99.28, 3.4.16.4]
- LMOSLCC2376_2187: penicillin-binding protein [K12555; EC 2.4.99.28, 3.4.16.4]
- pbpB (LMOSLCC2376_1992): penicillin-binding protein 2B [K08724]
- pbpA-1 (LMOSLCC2376_1395): penicillin-binding protein 2A [K21465]
- dacA (LMOSLCC2376_2649): D-alanyl-D-alanine carboxypeptidase [K07258; EC 3.4.16.4]
- LMOSLCC2376_1817: D-alanyl-D-alanine carboxypeptidase [K07260; EC 3.4.17.14]
